AGORA2 Staphylococcus aureus subsp aureus Mu50: Glycolysis/gluconeogenesis
Organism: Staphylococcus aureus subsp aureus Mu50
33 reactions and 32 genes.

reaction | equation | compartment | EC | gene rule | PMID
6-phospho-beta-glucosidase | H2O + Salicin 6-phosphate -> 2-(Hydroxymethyl)phenol + D-Glucose 6-phosphate | cytosol | 3.2.1.86 | SAV_RS01500 | -
alpha-D-Glucose 6-phosphate ketol-isomerase | D-Glucose 6-phosphate <-> beta-D-glucose 6-phosphate | cytosol | 5.3.1.9 | SAV_RS05225 | -
beta-D-Glucose 6-phosphate ketol-isomerase | beta-D-glucose 6-phosphate <-> D-Fructose 6-phosphate | cytosol | 5.3.1.9 | SAV_RS05225 | -
Phosphofructokinase | ATP + D-Fructose 6-phosphate -> ADP + D-Fructose 1,6-bisphosphate + H+ | cytosol | 2.7.1.11 | 158878.14.1752_22.peg | -
Fructose-Bisphosphate Aldolase | D-Fructose 1,6-bisphosphate <-> Dihydroxyacetone phosphate + Glyceraldehyde 3-phosphate | cytosol | 4.1.2.13 | 158878.14.2199_5.peg or 158878.14.2700_4.peg | -
Triose-Phosphate Isomerase | Dihydroxyacetone phosphate <-> Glyceraldehyde 3-phosphate | cytosol | 5.3.1.1 | 158878.14.796_45.peg | -
Glyceraldehyde-3-Phosphate Dehydrogenase | Glyceraldehyde 3-phosphate + NAD+ + phosphate <-> 3-Phospho-D-glyceroyl phosphate + H+ + NADH | cytosol | 1.2.1.12, 1.2.1.59 | - | -
Acylphosphatase | 3-Phospho-D-glyceroyl phosphate + H2O -> 3-Phospho-D-glycerate + H+ + phosphate | cytosol | 3.6.1.7 | SAV_RS07565 | -
Phosphoglycerate Kinase | 3-Phospho-D-glycerate + ATP <-> 3-Phospho-D-glyceroyl phosphate + ADP | cytosol | 2.7.2.3 | 158878.14.795_30.peg | -
D-Glyceraldehyde-3-phosphate:NADP+ oxidoreductase(phosphorylating) | Glyceraldehyde 3-phosphate + NADP+ + phosphate <-> 3-Phospho-D-glyceroyl phosphate + H+ + NADPH | cytosol | 1.2.1.13, 1.2.1.59 | SAV_RS09050 | -
Phosphoglycerate Mutase | D-Glycerate 2-phosphate <-> 3-Phospho-D-glycerate | cytosol | 5.4.2.1, 5.4.2.11, 5.4.2.12 | 158878.14.2501_33.peg or 158878.14.797_34.peg | -
Fructose-Bisphosphatase | D-Fructose 1,6-bisphosphate + H2O -> D-Fructose 6-phosphate + phosphate | cytosol | 3.1.3.11 | 158878.14.2607_9.peg | -
Glucose-6-Phosphate Isomerase | D-Glucose 6-phosphate <-> D-Fructose 6-phosphate | cytosol | 5.3.1.9 | 158878.14.988_27.peg | -
Phosphoglucomutase | D-Glucose 1-phosphate <-> D-Glucose 6-phosphate | cytosol | 5.4.2.2, 5.4.2.5, 5.4.2.8 | - | -
Salicin 6 phosphate glucohydrolase | H2O + Salicin 6-phosphate -> 2-(Hydroxymethyl)phenol + beta-D-glucose 6-phosphate | cytosol | 3.2.1.86 | SAV_RS01500 | -
Arbutin 6-phosphate glucohydrolase | Arbutin 6-phosphate + H2O -> D-Glucose 6-phosphate + Hydroquinone | cytosol | 3.2.1.86 | SAV_RS01500 | -
Arbutin 6-phosphate glucohydrolase | Arbutin 6-phosphate + H2O -> beta-D-glucose 6-phosphate + Hydroquinone | cytosol | 3.2.1.86 | SAV_RS01500 | -
alcohol dehydrogenase (ethanol) | Ethanol + NAD+ <-> Acetaldehyde + H+ + NADH | cytosol | 1.1.1.1, 1.1.1.71 | SAV_RS00885 or SAV_RS03355 | -
Aldehyde Dehydrogenase (Acetaldehyde, NAD) | Acetaldehyde + H2O + NAD+ -> Acetate + 2 H+ + NADH | cytosol | 1.2.1.3, 1.2.1.5 | SAV_RS10525 or SAV_RS11605 | -
Acetyl Coenzyme A Synthetase | Acetate + ATP + CoA -> Acetyl-CoA + AMP + Diphosphate | cytosol | 6.2.1.1 | SAV_RS09315 | -
pyruvate dehydrogenase (dihydrolipoamide) reversible | S-Acetyldihydrolipoamide + CoA <-> Acetyl-CoA + dihydrolipoamide | cytosol | 2.3.1.12 | SAV_RS05905 | -
pyruvate dehydrogenase (dihydrolipoamide dehydrogenase) | dihydrolipoamide + NAD+ -> H+ + lipoamide + NADH | cytosol | 1.8.1.4 | SAV_RS08190 or SAV_RS05910 or SAV_RS03290 | -
Thiamin diphosphate carboxylase | Acetaldehyde + Thiamine diphosphate <-> Hydroxy ethyl Thiamin diphosphate | cytosol | - | SAV_RS01085 | -
aldehyde dehydrogenase D glyceraldehyde NAD | D-Glyceraldehyde + H2O + NAD+ -> D-glycerate + 2 H+ + NADH | cytosol | - | SAV_RS11605 or SAV_RS10525 | -
6-phospho-beta-glucosidase | 6-Phospho-beta-D-glucosyl-(1,4)-D-glucose + H2O -> D-Glucose 6-phosphate + D-glucose | cytosol | 3.2.1.86 | SAV_RS01500 | -
aldose 1-epimerase (glucose), reversible | beta D-glucose <-> D-glucose | cytosol | 5.1.3.3 | SAV_RS12745 | -
Hexokinase (D-Glucose:ATP) | ATP + D-glucose -> ADP + D-Glucose 6-phosphate + H+ | cytosol | 2.7.1.1, 2.7.1.2 | SAV_RS08335 | -
Enolase | D-Glycerate 2-phosphate <-> H2O + Phosphoenolpyruvate | cytosol | 4.2.1.11 | 158878.14.798_3.peg | -
Pyruvate Kinase | ADP + H+ + Phosphoenolpyruvate -> ATP + Pyruvate | cytosol | 2.7.1.40 | 158878.14.1751_36.peg | -
L-Lactate Dehydrogenase | L-lactate + NAD+ <-> H+ + NADH + Pyruvate | cytosol | 1.1.1.27 | SAV_RS14185 or SAV_RS01365 | -
fructose-1-phosphate kinase | ATP + D-Fructose 1-phosphate -> ADP + D-Fructose 1,6-bisphosphate + H+ | cytosol | 2.7.1.56 | SAV_RS03835 and SAV_RS11995 | -
ATPD-glucose 6-phosphotransferase | ATP + beta D-glucose -> ADP + beta-D-glucose 6-phosphate + H+ | cytosol | 2.7.1.1 | SAV_RS08335 | -
Phosphofructokinase | ATP + D-Tagatose 6-phosphate -> ADP + H+ + D-Tagatose 1,6-biphosphate | cytosol | 2.7.1.11 | (SAV_RS03835 and SAV_RS11995) or SAV_RS09110 | -

Genes: SAV_RS01500, SAV_RS09315, SAV_RS07565, SAV_RS00885, SAV_RS03355, SAV_RS10525, SAV_RS11605, 158878.14.798_3.peg, 158878.14.2199_5.peg, 158878.14.2700_4.peg, 158878.14.2607_9.peg, SAV_RS03835, SAV_RS11995, SAV_RS05225, SAV_RS12745, SAV_RS09050, SAV_RS08335, SAV_RS14185, SAV_RS01365, SAV_RS05905, SAV_RS08190, SAV_RS05910, SAV_RS03290, 158878.14.1752_22.peg, SAV_RS09110, 158878.14.988_27.peg, 158878.14.795_30.peg, 158878.14.2501_33.peg, 158878.14.797_34.peg, 158878.14.1751_36.peg, SAV_RS01085, 158878.14.796_45.peg